AGORA2 Streptococcus infantis SK970: Flavonoid, isoflavonoid, and polyphenol metabolism
Organism: Streptococcus infantis SK970
16 reactions and 12 genes.

reaction | equation | compartment | EC | gene rule | PMID
S-Adenosyl-L-methionine:zymosterol C-methyltransferase | S-Adenosyl-L-methionine + zymosterol ⇌ S-Adenosyl-L-homocysteine + Fecosterol + proton | cytosol | - | WP_006154235.1 or HMPREF9954_RS08195 | -
S-Adenosyl-L-methionine: Cycloartenol Methyltransferase | S-Adenosyl-L-methionine + Cycloartenol ⇌ 24-Methylenecycloartanol + S-Adenosyl-L-homocysteine + proton | cytosol | - | HMPREF9954_RS08195 or WP_006154235.1 | -
hydroxycinnamoyl-CoA:anthocyanidin 3,5-diglucoside 5-O-glucoside-6-O-hydroxycinnamoyltransferase | Caffeoyl-CoA + Pelargonidin 3,5-di-beta-D-glucoside ⇌ Coenzyme A + proton + Pelargonidin 3-glucoside 5-caffeoylglucoside | cytosol | - | HMPREF9954_RS06935 | -
hydroxycinnamoyl-CoA:anthocyanidin 3,5-diglucoside 5-O-glucoside-6-O-hydroxycinnamoyltransferase | Caffeoyl-CoA + Delphinidin 3,5-diglucoside ⇌ Coenzyme A + Delphinidin 3-glucoside 5-caffoyl-glucoside + proton | cytosol | - | HMPREF9954_RS06935 | -
hydroxycinnamoyl-CoA:anthocyanidin 3,5-diglucoside 5-O-glucoside-6-O-hydroxycinnamoyltransferase | 4-coumaroyl-CoA(4-) + Pelargonidin 3,5-di-beta-D-glucoside ⇌ Pelargonidin 3-O-beta-D-glucoside 5-O-(6-coumaroyl-beta-D-glucoside) + Coenzyme A | cytosol | - | HMPREF9954_RS06935 | -
hydroxycinnamoyl-CoA:anthocyanidin 3,5-diglucoside 5-O-glucoside-6-O-hydroxycinnamoyltransferase | 4-coumaroyl-CoA(4-) + Delphinidin 3,5-diglucoside ⇌ Delphinidin 3-O-beta-D-glucoside 5-O-(6-coumaroyl-beta-D-glucoside) + Coenzyme A | cytosol | - | HMPREF9954_RS06935 | -
hydroxycinnamoyl-CoA:anthocyanidin 3,5-diglucoside 5-O-glucoside-6-O-hydroxycinnamoyltransferase | Caffeoyl-CoA + Cyanin ⇌ Cyanidin 3-glucoside 5-caffeoylglucoside + Coenzyme A + proton | cytosol | - | HMPREF9954_RS06935 | -
hydroxycinnamoyl-CoA:anthocyanidin 3,5-diglucoside 5-O-glucoside-6-O-hydroxycinnamoyltransferase | 4-coumaroyl-CoA(4-) + Cyanin ⇌ Cyanidin 3-O-beta-D-glucoside 5-O-(6-coumaroyl-beta-D-glucoside) + Coenzyme A | cytosol | - | HMPREF9954_RS06935 | -
4-Methylumbelliferyl-acetate acylhydrolase | 4-Methylumbelliferyl acetate + Water ⇌ Acetate + proton + Hymecromone | cytosol | - | WP_006155342.1 | -
(R)-mandelate:NAD+ 2-oxidoreductase | Nicotinamide adenine dinucleotide + (R)-Mandelate ⇌ Benzoylformate + proton + Nicotinamide adenine dinucleotide - reduced | cytosol | - | HMPREF9954_RS07225 or WP_006154196.1 | -
(R)-(+)-Citronellal:NAD+ Oxidoreductase | Water + Nicotinamide adenine dinucleotide + (R)-(+)-Citronellal ⇌ Citronellate + 2 proton + Nicotinamide adenine dinucleotide - reduced | cytosol | - | HMPREF9954_RS07225 or WP_006154196.1 | -
(S)-(-)-Citronellal:NAD+ Oxidoreductase | Water + Nicotinamide adenine dinucleotide + (S)-3,7-Dimethyloct-6-enal ⇌ Citronellate + 2 proton + Nicotinamide adenine dinucleotide - reduced | cytosol | - | HMPREF9954_RS07225 or WP_006154196.1 | -
thiomorpholine-3-carboxylate:NADP+ 5,6-oxidoreductase | Nicotinamide adenine dinucleotide phosphate + Thiomorpholine 3-carboxylate ⇌ 3,4-Dehydrothiomorpholine-3-carboxylate + proton + Nicotinamide adenine dinucleotide phosphate - reduced | cytosol | - | WP_006153967.1 | -
thiomorpholine-3-carboxylate:NAD+ 5,6-oxidoreductase | Nicotinamide adenine dinucleotide + Thiomorpholine 3-carboxylate ⇌ 3,4-Dehydrothiomorpholine-3-carboxylate + proton + Nicotinamide adenine dinucleotide - reduced | cytosol | - | WP_006153967.1 | -
violaxanthin-neoxanthin isomerase (epoxide-opening) | Violaxanthin ⇌ Neoxanthin | cytosol | - | WP_006155387.1 or WP_006154300.1 or WP_006155419.1 or WP_006154949.1 or HMPREF9954_RS12285 | -
violaxanthin-neoxanthin isomerase (epoxide-opening) | 9-cis-Neoxanthin ⇌ 9-cis-Violaxanthin | cytosol | - | WP_006154949.1 or WP_006154300.1 or WP_006155419.1 or WP_006155387.1 or HMPREF9954_RS12285 | -

Genes: WP_006154235.1, HMPREF9954_RS08195, HMPREF9954_RS06935, WP_006155342.1, HMPREF9954_RS07225, WP_006154196.1, WP_006153967.1, WP_006155387.1, WP_006154300.1, WP_006155419.1, WP_006154949.1, HMPREF9954_RS12285